AGORA2 Escherichia coli KTE44: Primary amine metabolism
Organism: Escherichia coli KTE44
3 reactions and 4 genes.

reaction | equation | compartment | EC | gene rule | PMID
Octopamine hydro-lyase (deaminating) | p-Hydroxyphenylethanolamine <-> (4-hydroxyphenyl)acetaldehyde + Ammonium | cytosol | - | WP_001530637.1 or WGI_RS08615 | -
NADH:trimethylamine-N-oxide oxidoreductase, irreversible | FAD + H2O + trimethylamine -> FADH2 + H+ + Trimethylamine N-oxide | cytosol | - | WGI_RS11635 or WGI_RS16775 | -
NADH:trimethylamine-N-oxide oxidorductase, irreversible | 2 H+ + NADH + Trimethylamine N-oxide -> H2O + NAD+ + trimethylamine | cytosol | - | WGI_RS16775 or WGI_RS11635 | -